Path2Models BMID000000140586: Dioxin degradation
Organism: Haemophilus ducreyi (strain 35000HP / ATCC 700724)
1 reaction.
The model assigns no subsystems; reactions are grouped by the KEGG pathway of their KEGG reaction, so a group may be only a fragment of its pathway. Arrows are two-way because the pipeline did not curate directions.

- H(+) + NADH(2-) + acetyl-CoA(4-) ⇌ CoA + acetaldehyde + NAD(+) in the intracellular. acetaldehyde:NAD+ oxidoreductase (CoA-acetylating) (EC 1.2.1.10), no gene assigned. KEGG R00228.